Path2Models BMID000000140627: Valine, leucine and isoleucine biosynthesis
Organism: Buchnera aphidicola str. Ua (Uroleucon ambrosiae)
20 reactions and 19 genes.
The model assigns no subsystems; reactions are grouped by the KEGG pathway of their KEGG reaction, so a group may be only a fragment of its pathway. Arrows are two-way because the pipeline did not curate directions.

1. R03898, EC 4.2.1.35
   H2O + citraconate(2-) <-> D-erythro-3-methylmalate(2-)  (intracellular)
   Genes: BUAMB_pLeu006 or BUAMB_pLeu007

2. (2R,3S)-3-methylmalate:NAD+ oxidoreductase, EC 1.1.1.85, 1.1.1.n5
   NADH(2-) + CO(2) + 2-oxobutanoate <-> D-erythro-3-methylmalate(2-) + NAD(+)  (intracellular)
   Genes: BUAMB_pLeu005

3. 3-Isopropylmalate:NAD+ oxidoreductase, EC 1.1.1.85
   H(+) + NADH(2-) + (2S)-2-isopropyl-3-oxosuccinate(2-) <-> NAD(+) + (2R,3S)-3-isopropylmalate(2-)  (intracellular)
   Genes: BUAMB_pLeu005 or MetaCyc_BUPL05_MONOMER

4. 3-Isopropylmalate hydro-lyase, EC 4.2.1.33
   (2R,3S)-3-isopropylmalate(2-) <-> 2-isopropylmaleate(2-) + H2O  (intracellular)
   Genes: BUAMB_pLeu006 or BUAMB_pLeu007

5. 2-Isopropylmalate hydro-lyase, EC 4.2.1.33
   (2S)-2-isopropylmalate(2-) <-> 2-isopropylmaleate(2-) + H2O  (intracellular)
   Genes: BUAMB_pLeu006 or BUAMB_pLeu007 or MetaCyc_BUPL06_MONOMER or MetaCyc_BUPL07_MONOMER

6. 2-Acetolactate methylmutase, EC 1.1.1.86, 5.4.99.3
   3-hydroxy-3-methyl-2-oxobutanoate <-> 2-acetyllactate  (intracellular)
   Genes: BUAMB_571

7. pyruvate:pyruvate acetaldehydetransferase (decarboxylating), EC 2.2.1.6, 4.1.3.18
   H(+) + 2 pyruvate <-> CO(2) + 2-acetyllactate  (intracellular)
   Genes: BUAMB_208 or BUAMB_209 or MetaCyc_BU226_MONOMER or MetaCyc_BU225_MONOMER

8. pyruvate:2-oxobutanoate acetaldehydetransferase (decarboxylating), EC 2.2.1.6, 4.1.3.18
   H(+) + 2-oxobutanoate + pyruvate <-> (S)-2-hydroxy-2-ethyl-3-oxobutanoate + CO(2)  (intracellular)
   Genes: BUAMB_208 or BUAMB_209 or MetaCyc_BU226_MONOMER or MetaCyc_BU225_MONOMER

9. (S)-2-Aceto-2-hydroxybutanoate:NADP+ oxidoreductase (isomerizing), EC 1.1.1.86, 5.4.99.3
   (S)-2-hydroxy-2-ethyl-3-oxobutanoate <-> (R)-3-hydroxy-3-methyl-2-oxopentanoate  (intracellular)
   Genes: BUAMB_571

10. (R)-2,3-Dihydroxy-3-methylpentanoate:NADP+ oxidoreductase (isomerizing), EC 1.1.1.86
   H(+) + (R)-3-hydroxy-3-methyl-2-oxopentanoate + NADPH <-> (2R,3R)-2,3-dihydroxy-3-methylpentanoate + NADP(+)  (intracellular)
   Genes: BUAMB_571

11. (R)-2,3-Dihydroxy-3-methylpentanoate hydro-lyase, EC 4.2.1.9
   H2O + (S)-3-methyl-2-oxovalerate <-> (2R,3R)-2,3-dihydroxy-3-methylpentanoate  (intracellular)
   Genes: BUAMB_572 or MetaCyc_BU600_MONOMER

12. (R)-2,3-Dihydroxy-3-methylbutanoate:NADP+ oxidoreductase (isomerizing), EC 1.1.1.86
   H(+) + 3-hydroxy-3-methyl-2-oxobutanoate + NADPH <-> NADP(+) + 2,3-dihydroxy-3-methylbutanoate  (intracellular)
   Genes: BUAMB_571

13. 2,3-Dihydroxy-3-methylbutanoate hydro-lyase, EC 4.2.1.9
   2,3-dihydroxy-3-methylbutanoate <-> H2O + 3-methyl-2-oxobutanoate  (intracellular)
   Genes: BUAMB_572 or MetaCyc_BU600_MONOMER

14. acetyl-CoA:3-methyl-2-oxobutanoate C-acetyltransferase (thioester-hydrolysing, carboxymethyl-forming), EC 2.3.3.13, 4.1.3.12
   H2O + acetyl-CoA(4-) + 3-methyl-2-oxobutanoate <-> H(+) + CoA + (2S)-2-isopropylmalate(2-)  (intracellular)
   Genes: BUAMB_pLeu004 or MetaCyc_BUPL04_MONOMER

15. L-Valine:2-oxoglutarate aminotransferase, EC 2.6.1.42, 2.6.1.6
   3-methyl-2-oxobutanoate + L-glutamate <-> L-valine zwitterion + 2-oxoglutarate  (intracellular)
   Genes: MetaCyc_MONOMER_6028

16. L-Isoleucine:2-oxoglutarate aminotransferase, EC 2.6.1.42, 2.6.1.67
   2-oxoglutarate + L-isoleucine zwitterion <-> (S)-3-methyl-2-oxovalerate + L-glutamate  (intracellular)
   Genes: MetaCyc_MONOMER_6016

17. L-Leucine:2-oxoglutarate aminotransferase, EC 2.6.1.42, 2.6.1.6, 2.6.1.67
   4-methyl-2-oxopentanoate + L-glutamate <-> L-leucine zwitterion + 2-oxoglutarate  (intracellular)
   Genes: MetaCyc_MONOMER_6040

18. R01652, EC 1.1.1.85
   H(+) + (2S)-2-isopropyl-3-oxosuccinate(2-) <-> CO(2) + 4-methyl-2-oxopentanoate  (intracellular)
   Genes: BUAMB_pLeu005

19. (R)-2-Methylmalate hydro-lyase, EC 4.2.1.35
   H2O + citraconate(2-) <-> D-citramalate(2-)  (intracellular)
   Genes: BUAMB_pLeu006 or BUAMB_pLeu007

20. L-threonine ammonia-lyase (2-oxobutanoate-forming), EC 4.3.1.19
   NH4(+) + 2-oxobutanoate <-> L-threonine zwitterion  (intracellular)
   Genes: MetaCyc_MONOMER_6058